A KEGG organism pathway
Organism: Pseudomonas sp. ML2-2023-3 (Prokaryotes > Bacteria > other Gammaproteobacteria > Pseudomonas)
Derived from the reference map by orthology, which does not show that the pathway is active here.
Only part of this genome's gene assignments is listed here.

[Reaction sequence 1 (genes listed for only part of it)]
1) Sulfur-carrier protein => Adenylyl-[sulfur-carrier protein]. Reaction R07459.
2) Adenylyl-[sulfur-carrier protein] => Thiocarboxy-[sulfur-carrier protein]. [Enzyme]-S-sulfanylcysteine + Adenylyl-[sulfur-carrier protein] + Reduced acceptor <=> AMP + Thiocarboxy-[sulfur-carrier protein] + [Enzyme]-cysteine + Acceptor (R07461, EC 2.8.1.4). Catalysed by tRNA uracil 4-sulfurtransferase: thiI (V6P94_01730).
3) New starting compound: Glycine => Iminoglycine. Glycine + Oxygen <=> Iminoglycine + Hydrogen peroxide (R07463, EC 1.4.3.19). Catalysed by glycine oxidase: thiO (V6P94_06965).
4) 1-Deoxy-D-xylulose 5-phosphate + Iminoglycine + Thiocarboxy-[sulfur-carrier protein] => 2-[(2R,5Z)-2-Carboxy-4-methylthiazol-5(2H)-ylidene]ethyl phosphate. Reaction R10247.
5) 2-[(2R,5Z)-2-Carboxy-4-methylthiazol-5(2H)-ylidene]ethyl phosphate => 2-(2-Carboxy-4-methylthiazol-5-yl)ethyl phosphate. Reaction R09977.
6) New starting compound: Aminoimidazole ribotide => 4-Amino-2-methyl-5-(phosphooxymethyl)pyrimidine. Aminoimidazole ribotide + S-Adenosyl-L-methionine <=> 4-Amino-2-methyl-5-(phosphooxymethyl)pyrimidine + 5'-Deoxyadenosine + L-Methionine + Formate + CO (R03472, EC 4.1.99.17). Catalysed by phosphomethylpyrimidine synthase: thiC (V6P94_00935).
7) 4-Amino-2-methyl-5-(phosphooxymethyl)pyrimidine => 4-Amino-5-hydroxymethyl-2-methylpyrimidine diphosphate. Reaction R04509.
8) 4-Amino-5-hydroxymethyl-2-methylpyrimidine diphosphate + 2-(2-Carboxy-4-methylthiazol-5-yl)ethyl phosphate => Thiamin monophosphate. 4-Amino-5-hydroxymethyl-2-methylpyrimidine diphosphate + 2-(2-Carboxy-4-methylthiazol-5-yl)ethyl phosphate <=> Thiamin monophosphate + Diphosphate + CO2 (R10712, EC 2.5.1.3). Catalysed by thiamine-phosphate pyrophosphorylase: thiE (V6P94_06300).
9) Thiamin monophosphate => Thiamin diphosphate. ATP + Thiamin monophosphate <=> ADP + Thiamin diphosphate (R00617, EC 2.7.4.16). Catalysed by thiamine-monophosphate kinase: thiL (V6P94_05895).

[Further reactions]
- Thiamin monophosphate => Thiamine. Thiamin monophosphate + H2O <=> Thiamine + Orthophosphate (R02135, EC 3.1.3.100). Catalysed by ribosome biogenesis GTPase / thiamine phosphate phosphatase: rsgA (V6P94_00840).
- 4-Amino-5-hydroxymethyl-2-methylpyrimidine diphosphate + 4-Methyl-5-(2-phosphooxyethyl)thiazole => Thiamin monophosphate. 4-Amino-5-hydroxymethyl-2-methylpyrimidine diphosphate + 4-Methyl-5-(2-phosphooxyethyl)thiazole <=> Diphosphate + Thiamin monophosphate (R03223, EC 2.5.1.3). Catalysed by thiamine-phosphate pyrophosphorylase: thiE.
- Thiamin diphosphate => Thiamin monophosphate. Thiamin diphosphate + H2O <=> Thiamin monophosphate + Orthophosphate (R00615, EC 3.6.1.-). Catalysed by ribosome biogenesis GTPase / thiamine phosphate phosphatase: rsgA.
- Thiamin diphosphate => Thiamin triphosphate. Thiamin diphosphate + ADP <=> Thiamin triphosphate + AMP (R11319, EC 2.7.4.3). Catalysed by adenylate kinase: adk (V6P94_22340).
- D-Glyceraldehyde 3-phosphate + Pyruvate => 1-Deoxy-D-xylulose 5-phosphate. Pyruvate + D-Glyceraldehyde 3-phosphate <=> 1-Deoxy-D-xylulose 5-phosphate + CO2 (R05636, EC 2.2.1.7). Catalysed by 1-deoxy-D-xylulose-5-phosphate synthase: dxs (V6P94_05920).

The pathway described above: Thiamine metabolism - Pseudomonas sp. ML2-2023-3
KEGG pathway psml00730
Class: Metabolism > Metabolism of cofactors and vitamins
